One subsystem of C_beijerinckii_791 (DriesClose/Validation-PaRMMoSaHN), a genome-scale metabolic model of an organism or community that the file does not name: 28 reactions and 16 genes.

1. (S)-Malate:oxygen oxidoreductase, EC 1.1.5.4, 1.1.3.3
   O2 + L-Malate => H2O2 + Oxaloacetate  (cytosol)

2. acetyl-CoA:oxaloacetate C-acetyltransferase (thioester-hydrolysing), EC 2.3.3.3, 2.3.3.16, 2.3.3.1, 4.1.3.7
   H2O + Acetyl-CoA + Oxaloacetate => H+ + CoA + Citrate  (cytosol)
   Genes: HFBJIN_00390

3. citrate hydroxymutase, EC 4.2.1.3, 4.2.1.4
   Citrate <=> Isocitrate  (cytosol)
   Genes: HFBJIN_00395

4. Isocitrate:NADP+ oxidoreductase (decarboxylating), EC 1.1.1.42
   NADP + Isocitrate => CO2 + 2-Oxoglutarate + NADPH  (cytosol)
   Genes: HFBJIN_21360

5. Isocitrate:NADP+ oxidoreductase (decarboxylating), EC 1.1.1.42
   NADP + Isocitrate <=> H+ + NADPH + Oxalosuccinate  (cytosol)
   Genes: HFBJIN_21360

6. oxalosuccinate carboxy-lyase (2-oxoglutarate-forming), EC 1.1.1.42
   H+ + Oxalosuccinate => CO2 + 2-Oxoglutarate  (cytosol)
   Genes: HFBJIN_21360

7. Isocitrate:NADP+ oxidoreductase, EC 1.1.1.42
   NADP + D-threo-Isocitric acid <=> H+ + NADPH + Oxalosuccinate  (cytosol)
   Genes: HFBJIN_21360

8. Isocitrate:NADP+ oxidoreductase, EC 1.1.1.42
   NADP + D-erythro-Isocitric acid <=> H+ + NADPH + Oxalosuccinate  (cytosol)
   Genes: HFBJIN_21360

9. isocitrate hydro-lyase (cis-aconitate-forming), EC 4.2.1.3, 4.2.1.4
   Isocitrate <=> H2O + cis-Aconitate  (cytosol)
   Genes: HFBJIN_00395

10. citrate hydro-lyase (cis-aconitate-forming), EC 4.2.1.3, 4.2.1.4
   Citrate <=> H2O + cis-Aconitate  (cytosol)
   Genes: HFBJIN_00395

11. isocitrate hydro-lyase (cis-aconitate-forming), EC 4.2.1.3, 4.2.1.4
   D-threo-Isocitric acid <=> H2O + cis-Aconitate  (cytosol)
   Genes: HFBJIN_00395

12. isocitrate hydro-lyase (cis-aconitate-forming), EC 4.2.1.3, 4.2.1.4
   D-erythro-Isocitric acid <=> H2O + cis-Aconitate  (cytosol)
   Genes: HFBJIN_00395

13. citrate hydroxymutase, EC 4.2.1.3, 4.2.1.4
   Citrate <=> D-threo-Isocitric acid  (cytosol)
   Genes: HFBJIN_00395

14. Isocitrate:NADP+ oxidoreductase (decarboxylating), EC 1.1.1.42
   NADP + D-threo-Isocitric acid => CO2 + 2-Oxoglutarate + NADPH  (cytosol)
   Genes: HFBJIN_21360

15. citrate hydroxymutase, EC 4.2.1.3, 4.2.1.4
   Citrate <=> D-erythro-Isocitric acid  (cytosol)
   Genes: HFBJIN_00395

16. Isocitrate:NADP+ oxidoreductase (decarboxylating), EC 1.1.1.42
   NADP + D-erythro-Isocitric acid => CO2 + 2-Oxoglutarate + NADPH  (cytosol)
   Genes: HFBJIN_21360

17. (S)-malate hydro-lyase (fumarate-forming), EC 4.2.1.2
   L-Malate <=> H2O + Fumarate  (cytosol)
   Genes: HFBJIN_12180 or HFBJIN_16740 or HFBJIN_16900

18. fumarate reductase, EC 1.3.5.4
   Fumarate + Menaquinol 8 => Succinate + Menaquinone 8  (cytosol)
   Genes: HFBJIN_04425 and (HFBJIN_10700 or HFBJIN_10705) and HFBJIN_19330 and HFBJIN_21305

19. Succinate:CoA ligase (ADP-forming), EC 6.2.1.5
   ATP + CoA + Succinate <=> Phosphate + ADP + Succinyl-CoA  (cytosol)
   Genes: (HFBJIN_13680 or HFBJIN_15120 or HFBJIN_19625) and (HFBJIN_15125 or HFBJIN_19620)

20. fumarate reductase complex (i.e. FRD, involved in anaerobic respiration, repressed in aerobic respiration), EC 1.3.5.1
   Succinate + Ubiquinone-8 => Fumarate + Ubiquinol-8  (cytosol)
   Genes: HFBJIN_04425

21. fumarate reductase, EC 1.3.5.4
   Fumarate + 2-Demethylmenaquinol 8 => Succinate + 2-Demethylmenaquinone 8  (cytosol)
   Genes: HFBJIN_04425 and (HFBJIN_10700 or HFBJIN_10705) and HFBJIN_19330 and HFBJIN_21305

22. Succinic dehydrogenase, EC 1.3.5.1
   Succinate + Ubiquinone-6 => Fumarate + Ubiquinol-6  (cytosol)
   Genes: HFBJIN_04425

23. succinate dehydrogenase (menaquinol 7:0 proton), EC 1.3.5.4
   Fumarate [cytosol] + mql7 [extracellular space] <=> Succinate [cytosol] + Menaquinone 7 [extracellular space]
   Genes: HFBJIN_04425 and (HFBJIN_10700 or HFBJIN_10705) and HFBJIN_19330 and HFBJIN_21305

24. succinate dehydrogenase (methylmenaquinol 7: 0proton), EC 1.3.5.4
   Fumarate [cytosol] + methymenaquinol 7 [extracellular space] => Succinate [cytosol] + methylmenaquinone 7 [extracellular space]
   Genes: HFBJIN_04425 and (HFBJIN_10700 or HFBJIN_10705) and HFBJIN_19330 and HFBJIN_21305

25. Malate dehydrogenase (menaquinone 8 as acceptor), EC 1.1.5.4, 1.1.3.3
   L-Malate + Menaquinone 8 => Oxaloacetate + Menaquinol 8  (cytosol)

26. Itaconate:CoA ligase (ADP-forming), EC 6.2.1.5
   H+ + ATP + CoA + Itaconate <=> Phosphate + ADP + Itaconyl-CoA  (cytosol)
   Genes: (HFBJIN_13680 or HFBJIN_15120 or HFBJIN_19625) and (HFBJIN_15125 or HFBJIN_19620)

27. FAD-dependent malate dehydrogenase, EC 1.1.5.4, 1.1.3.3
   L-Malate + Ubiquinone-8 => Oxaloacetate + Ubiquinol-8  (cytosol)

28. MDH4, EC 1.1.5.4, 1.1.3.3
   L-Malate + Menaquinone6 => Oxaloacetate + Menaquinol6  (cytosol)

Genes: HFBJIN_21360, HFBJIN_00390, HFBJIN_13680, HFBJIN_15120, HFBJIN_19625, HFBJIN_15125, HFBJIN_19620, HFBJIN_12180, HFBJIN_16740, HFBJIN_16900, HFBJIN_00395, HFBJIN_04425, HFBJIN_10700, HFBJIN_10705, HFBJIN_19330, HFBJIN_21305

Subsystem: TCA cycle I (prokaryotic)